One subsystem of AGORA2 Streptococcus pneumoniae GA40410, a genome-scale metabolic model of Streptococcus pneumoniae GA40410, version 2.01: 23 reactions and 17 genes.

1. 4-amino-4-deoxychorismate synthase, EC 2.6.1.85
   chorismate + L-glutamine => 4-amino-4-deoxychorismate + L-glutamate  (cytosol)
   Genes: 760805.3.1759_21.peg or 760805.3.635_22.peg

2. 4-aminobenzoate synthase, EC 4.1.3.38
   4-amino-4-deoxychorismate => 4-Aminobenzoate + H+ + Pyruvate  (cytosol)
   Genes: 760805.3.635_22.peg

3. dihydropteroate synthase, EC 2.5.1.15
   2-Amino-4-hydroxy-6-hydroxymethyl-7,8-dihydropteridine + 4-Aminobenzoate => Dihydropteroate + H2O  (cytosol)
   Genes: CN43_RS04820

4. dihydrofolate synthase, EC 6.3.2.12
   ATP + Dihydropteroate + L-glutamate => ADP + 7,8-Dihydrofolate + H+ + phosphate  (cytosol)
   Genes: 760805.3.197_11_19.peg or 760805.3.291_11_19.peg

5. dihydrofolate reductase, EC 1.5.1.3
   7,8-Dihydrofolate + NADP+ <=> Folate + NADPH  (cytosol)
   Genes: CN43_RS10525

6. Dihydrofolate Reductase, EC 1.5.1.3
   7,8-Dihydrofolate + H+ + NADPH <=> NADP+ + 5,6,7,8-Tetrahydrofolate  (cytosol)
   Genes: 760805.3.1509_12.peg

7. TetrahydrofolateL-glutamate gamma-ligase (ADP-forming), EC 6.3.2.17
   ATP + L-glutamate + 5,6,7,8-Tetrahydrofolate => ADP + H+ + phosphate + Tetrahydrofolyl-[Glu](2)  (cytosol)
   Genes: 760805.3.197_11_19.peg or 760805.3.291_11_19.peg

8. Formate-Tetrahydrofolate Ligase, EC 6.3.2.17
   ATP + Formate + 5,6,7,8-Tetrahydrofolate => 10-Formyltetrahydrofolate + ADP + phosphate  (cytosol)
   Genes: CN43_RS09000

9. Folylpolyglutamate Synthetase (10Fthf), EC 6.3.2.17
   10-Formyltetrahydrofolate + ATP + 4 L-glutamate => 10-formyltetrahydrofolate-[Glu](5) + ADP + 3 H2O + H+ + phosphate  (cytosol)
   Genes: (CN43_RS04365 or CN43_RS04825) and (CN43_RS04825 or CN43_RS04365)

10. Methenyltetrahydrofolate Cyclohydrolase, EC 3.5.4.9
   H2O + 5,10-Methenyltetrahydrofolate <=> 10-Formyltetrahydrofolate + H+  (cytosol)
   Genes: CN43_RS09000 or (CN43_RS07190 and CN43_RS07190)

11. dihydropteroate synthase, EC 2.5.1.15
   2-Amino-4-hydroxy-6-hydroxymethyl-7,8-dihydropteridine diphosphate + 4-Aminobenzoate => Dihydropteroate + Diphosphate  (cytosol)
   Genes: 760805.3.290.peg

12. Meso-diaminopimelate D-dehydrogenase, EC 1.4.1.16
   meso-2,6-Diaminoheptanedioate + H2O + NADP+ <=> H+ + L-2-Amino-6-oxopimelate + NADPH + Ammonium  (cytosol)
   Genes: 760805.3.1909.peg

13. Dihydroneopterin triphosphate pyrophosphatase, EC 3.6.1.-
   7,8-dihydroneopterin 3-triphosphate(4-) + H2O => Dihydroneopterin monophosphate + H+ + Diphosphate  (cytosol)

14. Dihydroneopterin monophosphate dephosphorylase, EC 3.6.1.-
   Dihydroneopterin monophosphate + H2O => Dihydroneopterin + phosphate  (cytosol)

15. dihydroneopterin aldolase, EC 4.1.2.25
   Dihydroneopterin => 2-Amino-4-hydroxy-6-hydroxymethyl-7,8-dihydropteridine + glycolaldehyde  (cytosol)
   Genes: 760805.3.293_7.peg

16. 2-amino-4-hydroxy-6-hydroxymethyldihydropteridine diphosphokinase, EC 2.7.6.3
   2-Amino-4-hydroxy-6-hydroxymethyl-7,8-dihydropteridine + ATP => 2-Amino-4-hydroxy-6-hydroxymethyl-7,8-dihydropteridine diphosphate + AMP + H+  (cytosol)
   Genes: 760805.3.293_7.peg

17. 5-Formethyltetrahydrofolate Cyclo-Ligase, EC 6.3.3.2
   5-formyltetrahydrofolate(2-) + ATP => ADP + 5,10-Methenyltetrahydrofolate + phosphate  (cytosol)
   Genes: CN43_RS13340

18. Methylenetetrahydrofolate Dehydrogenase (NADP), EC 1.5.1.5
   5,10-Methylenetetrahydrofolate + NADP+ <=> 5,10-Methenyltetrahydrofolate + NADPH  (cytosol)
   Genes: CN43_RS07190 and CN43_RS07190

19. methylenetetrahydrofolate reductase NADPH2, EC 1.5.1.20
   5-Methyltetrahydrofolate + NADP+ <=> 2 H+ + 5,10-Methylenetetrahydrofolate + NADPH  (cytosol)
   Genes: CN43_RS06090

20. GTP 7, 8-8, 9-Dihydrolase, EC 3.5.4.16
   GTP + H2O => Formamidopyrimidine nucleoside triphosphate  (cytosol)
   Genes: CN43_RS04830

21. Formamidopyrimidine Nucleoside Triphosphate 7, 8-8, 9-Dihydrolase, EC 3.5.4.16
   Formamidopyrimidine nucleoside triphosphate + H2O => 2,5-Diaminopyrimidine nucleoside triphosphate + Formate + H+  (cytosol)
   Genes: CN43_RS04830

22. GTP 7, 8-8, 9-Dihydrolase, EC 3.5.4.16
   2,5-Diaminopyrimidine nucleoside triphosphate => 2,5-Diamino-6-(5-triphosphoryl-3,4-trihydroxy-2-oxopentyl)- amino-4-oxopyrimidine  (cytosol)
   Genes: CN43_RS04830

23. 2-Amino-4-Hydroxy-6- (Erythro-1, 2, 3-Trihydroxypropyl) Dihydropteridine Triphosphate 7, 8-8, 9-Dihydrolase, EC 3.5.4.16
   7,8-dihydroneopterin 3-triphosphate(4-) + H2O => 2,5-Diamino-6-(5-triphosphoryl-3,4-trihydroxy-2-oxopentyl)- amino-4-oxopyrimidine  (cytosol)
   Genes: CN43_RS04830

Genes: 760805.3.635_22.peg, 760805.3.1759_21.peg, 760805.3.1909.peg, CN43_RS10525, 760805.3.1509_12.peg, 760805.3.197_11_19.peg, 760805.3.291_11_19.peg, 760805.3.293_7.peg, CN43_RS04820, 760805.3.290.peg, CN43_RS04365, CN43_RS04825, CN43_RS13340, CN43_RS09000, CN43_RS06090, CN43_RS07190, CN43_RS04830

Subsystem: Folate metabolism